Pathway: Retrograde endocannabinoid signaling - Pteropus vampyrus (Indian flying fox)
KEGG pathway pgig04723
Organism: Pteropus vampyrus (Indian flying fox) (Eukaryotes > Animals > Mammals > Chiroptera)
The steps and any description are KEGG's general ones. This genome's genes are matched to them by orthology.
Class: Organismal Systems > Nervous system

Interactions and regulation (reference wiring, genes placed by orthology):
L-Glutamate activates GRIA1 group (GRIA1, GRIA2, GRIA3, GRIA4) and GRM1/GRM5.
GRM1/GRM5 activates GNAQ.
GNAQ activates PLCB2 group (PLCB2, PLCB3, PLCB4, PLCB1).
PLCB2 group activates Diacylglycerol.
Diacylglycerol activates PRKCA/PRKCB/PRKCG.
D-myo-Inositol 1,4,5-trisphosphate activates ITPR1/ITPR2/ITPR3.
Calcium cation activates PRKCA/PRKCB/PRKCG.
2-Arachidonoylglycerol activates CNR1.
CNR1 activates GNAI2 group (GNAI2, GNAI3, GNAI1, GNAO1, GNB1, GNB2, GNB3, GNB4, GNB5, GNG2, GNG3, GNG4, GNG7, GNG8, GNG10, GNG11, GNG12, GNG14, GNGT1, GNGT2).
GNAI2 group activates KCNJ3 group (KCNJ3, KCNJ6, KCNJ9, KCNJ5) and MAPK1 group (MAPK1, MAPK3, MAPK10, MAPK8, MAPK9, MAPK13, MAPK14, MAPK12, MAPK11).
GNAI2 group inhibits CACNA1A/CACNA1B and ADCY1 group (ADCY1, ADCY2, ADCY3, ADCY4, ADCY5, ADCY6, ADCY7, ADCY8, ADCY9).
Anandamide activates CNR1.
ADCY1 group activates 3',5'-Cyclic AMP.
3',5'-Cyclic AMP activates PRKACB/PRKACA.
2-Arachidonoylglycerol is linked to CNR1 (relation type not given).
CNR1 is linked to GNAI2 group (relation type not given).
GNAI2 group is linked to ADCY1 group (relation type not given).
ADCY1 group is linked to 3',5'-Cyclic AMP (relation type not given).
3',5'-Cyclic AMP is linked to PRKACB/PRKACA (relation type not given).
PRKACB/PRKACA inhibits NDUFV1 group (NDUFV1, NDUFV2, NDUFV3, NDUFA2, NDUFA3, NDUFA4, NDUFA4L2, NDUFA5, NDUFA7, NDUFA8, NDUFA9, NDUFA10, NDUFAB1, NDUFA11, NDUFA12, NDUFA13, NDUFB1, NDUFB2, NDUFB3, NDUFB4, NDUFB5, NDUFB6, NDUFB7, NDUFB8, NDUFB9, NDUFB10, NDUFB11, NDUFS1, NDUFS2, NDUFS3, NDUFS4, NDUFS5, NDUFS6, NDUFS7, NDUFS8, NDUFC1, NDUFC2, 120613848 [NDUFV3], 120602938 [NDUFA6], 120602939 [NDUFA6]).
Anandamide is linked to CNR1 (relation type not given).

Genes:
MGLL (120586994): monoglyceride lipase isoform X1 [K01054; EC 3.1.1.23]
PRKCA (120600384): protein kinase C alpha type [K02677; EC 2.7.11.13]
NDUFS1 (120587568): LOW QUALITY PROTEIN: NADH-ubiquinone oxidoreductase 75 kDa subunit, mitochondrial [K03934; EC 7.1.1.2]
NDUFS2 (120584202): NADH dehydrogenase [ubiquinone] iron-sulfur protein 2, mitochondrial [K03935; EC 7.1.1.2]
NDUFS3 (120607415): NADH dehydrogenase [ubiquinone] iron-sulfur protein 3, mitochondrial [K03936; EC 7.1.1.2]
NDUFS4 (120608171): NADH dehydrogenase [ubiquinone] iron-sulfur protein 4, mitochondrial isoform X1 [K03937]
NDUFS5 (120593298): NADH dehydrogenase [ubiquinone] iron-sulfur protein 5 [K03938]
NDUFS6 (120586301): NADH dehydrogenase [ubiquinone] iron-sulfur protein 6, mitochondrial [K03939]
NDUFS7 (120583687): NADH dehydrogenase [ubiquinone] iron-sulfur protein 7, mitochondrial isoform X1 [K03940; EC 7.1.1.2]
NDUFS8 (120584743): NADH dehydrogenase [ubiquinone] iron-sulfur protein 8, mitochondrial isoform X1 [K03941; EC 7.1.1.2]
NDUFV1 (120584746): NADH dehydrogenase [ubiquinone] flavoprotein 1, mitochondrial isoform X1 [K03942; EC 7.1.1.2]
NDUFV2 (120588577): NADH dehydrogenase [ubiquinone] flavoprotein 2, mitochondrial [K03943; EC 7.1.1.2]
NDUFV3 (120598742): NADH dehydrogenase [ubiquinone] flavoprotein 3, mitochondrial isoform X1 [K03944]
120613848: NADH dehydrogenase (ubiquinone) flavoprotein 3 [K03944]
NDUFA2 (120581414): NADH dehydrogenase [ubiquinone] 1 alpha subcomplex subunit 2 [K03946]
NDUFA3 (120616482): NADH dehydrogenase [ubiquinone] 1 alpha subcomplex subunit 3 [K03947]
NDUFA4 (120602254): cytochrome c oxidase subunit NDUFA4 [K03948]
NDUFA4L2 (120604950): NADH dehydrogenase [ubiquinone] 1 alpha subcomplex subunit 4-like 2 [K03948]
NDUFA5 (120601258): NADH dehydrogenase [ubiquinone] 1 alpha subcomplex subunit 5 [K03949]
120602938: NADH dehydrogenase (ubiquinone) 1 alpha subcomplex subunit 6 [K03950]
120602939: NADH dehydrogenase (ubiquinone) 1 alpha subcomplex subunit 6 [K03950]
NDUFA7 (120598765): NADH dehydrogenase [ubiquinone] 1 alpha subcomplex subunit 7 [K03951]
NDUFA8 (120605755): NADH dehydrogenase [ubiquinone] 1 alpha subcomplex subunit 8 [K03952]
NDUFA9 (120607301): NADH dehydrogenase [ubiquinone] 1 alpha subcomplex subunit 9, mitochondrial isoform X1 [K03953]
NDUFA10 (120592183): NADH dehydrogenase [ubiquinone] 1 alpha subcomplex subunit 10, mitochondrial [K03954]
NDUFAB1 (120584540): acyl carrier protein, mitochondrial [K03955]
NDUFA11 (120615433): NADH dehydrogenase [ubiquinone] 1 alpha subcomplex subunit 11 [K03956]
NDUFB1 (120619622): NADH dehydrogenase [ubiquinone] 1 beta subcomplex subunit 1 [K03957]
NDUFB2 (120601134): NADH dehydrogenase [ubiquinone] 1 beta subcomplex subunit 2, mitochondrial [K03958]
NDUFB3 (120587522): NADH dehydrogenase [ubiquinone] 1 beta subcomplex subunit 3 isoform X1 [K03959]
NDUFB4 (120586679): NADH dehydrogenase [ubiquinone] 1 beta subcomplex subunit 4 [K03960]
NDUFB5 (120597142): NADH dehydrogenase [ubiquinone] 1 beta subcomplex subunit 5, mitochondrial [K03961]
NDUFB6 (120612925): NADH dehydrogenase [ubiquinone] 1 beta subcomplex subunit 6 [K03962]
NDUFB7 (120618472): NADH dehydrogenase [ubiquinone] 1 beta subcomplex subunit 7 [K03963]
NDUFB8 (120609201): NADH dehydrogenase [ubiquinone] 1 beta subcomplex subunit 8, mitochondrial [K03964]
NDUFB9 (120595681): NADH dehydrogenase [ubiquinone] 1 beta subcomplex subunit 9 isoform X1 [K03965]
NDUFB10 (120620248): NADH dehydrogenase [ubiquinone] 1 beta subcomplex subunit 10 [K03966]
NDUFC1 (120613219): NADH dehydrogenase [ubiquinone] 1 subunit C1, mitochondrial [K03967]
NDUFC2 (120590396): NADH dehydrogenase [ubiquinone] 1 subunit C2 [K03968]
CNR1 (120594916): cannabinoid receptor 1 [K04277]
CACNA1A (120618508): LOW QUALITY PROTEIN: voltage-dependent P/Q-type calcium channel subunit alpha-1A [K04344]
PRKACB (120583269): cAMP-dependent protein kinase catalytic subunit beta isoform X1 [K04345; EC 2.7.11.11]
PRKACA (120618485): cAMP-dependent protein kinase catalytic subunit alpha [K04345; EC 2.7.11.11]
GNG12 (120583204): guanine nucleotide-binding protein G(I)/G(S)/G(O) subunit gamma-12 [K04347]
GNG14 (120618548): putative guanine nucleotide-binding protein G(I)/G(S)/G(O) subunit gamma-14 [K04347]
MAPK1 (120606851): mitogen-activated protein kinase 1 isoform X1 [K04371; EC 2.7.11.24]
MAPK3 (120620121): LOW QUALITY PROTEIN: mitogen-activated protein kinase 3 [K04371; EC 2.7.11.24]
MAPK10 (120588349): mitogen-activated protein kinase 10 isoform X1 [K04440; EC 2.7.11.24]
MAPK8 (120609636): mitogen-activated protein kinase 8 isoform X1 [K04440; EC 2.7.11.24]
MAPK9 (120616614): mitogen-activated protein kinase 9 isoform X1 [K04440; EC 2.7.11.24]
MAPK13 (120597571): mitogen-activated protein kinase 13 [K04441; EC 2.7.11.24]
MAPK14 (120597692): mitogen-activated protein kinase 14 isoform X1 [K04441; EC 2.7.11.24]
MAPK12 (120602825): mitogen-activated protein kinase 12 isoform X1 [K04441; EC 2.7.11.24]
MAPK11 (120602826): mitogen-activated protein kinase 11 isoform X1 [K04441; EC 2.7.11.24]
GNAO1 (120617299): LOW QUALITY PROTEIN: guanine nucleotide-binding protein G(o) subunit alpha [K04534]
GNB1 (120614112): guanine nucleotide-binding protein G(I)/G(S)/G(T) subunit beta-1 [K04536]
GNB2 (120591822): guanine nucleotide-binding protein G(I)/G(S)/G(T) subunit beta-2 [K04537]
GNB4 (120597058): guanine nucleotide-binding protein subunit beta-4 [K04538]
GNB5 (120623087): guanine nucleotide-binding protein subunit beta-5 isoform X1 [K04539]
GNG3 (120600851): guanine nucleotide-binding protein G(I)/G(S)/G(O) subunit gamma-3 isoform X1 [K04540]
GNG4 (120592628): guanine nucleotide-binding protein G(I)/G(S)/G(O) subunit gamma-4 [K04541]
GNG7 (120583739): guanine nucleotide-binding protein G(I)/G(S)/G(O) subunit gamma-7 isoform X1 [K04543]
GNG8 (120617888): guanine nucleotide-binding protein G(I)/G(S)/G(O) subunit gamma-8 [K04544]
GNG10 (120608754): guanine nucleotide-binding protein G(I)/G(S)/G(O) subunit gamma-10 [K04545]
GNG11 (120615015): guanine nucleotide-binding protein G(I)/G(S)/G(O) subunit gamma-11 [K04546]
GNGT1 (120615017): guanine nucleotide-binding protein G(T) subunit gamma-T1 isoform X1 [K04548]
GNGT2 (120611274): guanine nucleotide-binding protein G(I)/G(S)/G(O) subunit gamma-T2 [K04549]
GRM1 (120589402): metabotropic glutamate receptor 1 isoform X1 [K04603]
GRM5 (120590530): metabotropic glutamate receptor 5 isoform X1 [K04604]
GNAI2 (120582379): guanine nucleotide-binding protein G(i) subunit alpha-2 [K04630]
GNAI3 (120584991): guanine nucleotide-binding protein G(i) subunit alpha-3 [K04630]
GNAI1 (120591507): guanine nucleotide-binding protein G(i) subunit alpha-1 [K04630]
GNAQ (120588271): guanine nucleotide-binding protein G(q) subunit alpha [K04634]
CACNA1B (120599733): voltage-dependent N-type calcium channel subunit alpha-1B [K04849]
CACNA1C (120607351): voltage-dependent L-type calcium channel subunit alpha-1C isoform X1 [K04850]
CACNA1D (120606299): voltage-dependent L-type calcium channel subunit alpha-1D isoform X1 [K04851]
CACNA1F (120587067): voltage-dependent L-type calcium channel subunit alpha-1F isoform X1 [K04853]
CACNA1S (120619319): voltage-dependent L-type calcium channel subunit alpha-1S [K04857]
ITPR1 (120582429): inositol 1,4,5-trisphosphate receptor type 1 isoform X1 [K04958]
ITPR2 (120618337): inositol 1,4,5-trisphosphate receptor type 2 [K04959]
ITPR3 (120597599): LOW QUALITY PROTEIN: inositol 1,4,5-trisphosphate receptor type 3 [K04960]
KCNJ3 (120596927): G protein-activated inward rectifier potassium channel 1 isoform X1 [K04997]
KCNJ5 (120610424): G protein-activated inward rectifier potassium channel 4 isoform X1 [K04999]
KCNJ6 (120598693): G protein-activated inward rectifier potassium channel 2 [K05000]
KCNJ9 (120584292): G protein-activated inward rectifier potassium channel 3 [K05002]
GABRA2 (120588026): gamma-aminobutyric acid receptor subunit alpha-2 [K05175]
GABRA4 (120588027): gamma-aminobutyric acid receptor subunit alpha-4 isoform X1 [K05175]
GABRA5 (120595309): gamma-aminobutyric acid receptor subunit alpha-5 [K05175]
GABRA3 (120611496): gamma-aminobutyric acid receptor subunit alpha-3 [K05175]
GABRA1 (120613444): gamma-aminobutyric acid receptor subunit alpha-1 isoform X1 [K05175]
GABRA6 (120614387): gamma-aminobutyric acid receptor subunit alpha-6 [K05175]
GABRB1 (120588030): gamma-aminobutyric acid receptor subunit beta-1 isoform X1 [K05181]
GABRB3 (120595319): gamma-aminobutyric acid receptor subunit beta-3 [K05181]
GABRB2 (120614382): gamma-aminobutyric acid receptor subunit beta-2 isoform X1 [K05181]
GABRD (120614129): gamma-aminobutyric acid receptor subunit delta [K05184]
GABRE (120611497): gamma-aminobutyric acid receptor subunit epsilon [K05185]
GABRG1 (120588363): gamma-aminobutyric acid receptor subunit gamma-1 isoform X1 [K05186]
GABRG3 (120595340): gamma-aminobutyric acid receptor subunit gamma-3 [K05186]
GABRG2 (120614396): gamma-aminobutyric acid receptor subunit gamma-2 isoform X1 [K05186]
120614810: gamma-aminobutyric acid receptor subunit pi isoform X1 [K05189]
GABRR2 (120594948): gamma-aminobutyric acid receptor subunit rho-2 isoform X1 [K05190]
GABRR1 (120594952): LOW QUALITY PROTEIN: gamma-aminobutyric acid receptor subunit rho-1 [K05190]
GABRR3 (120615923): gamma-aminobutyric acid receptor subunit rho-3 [K05190]
120614232: gamma-aminobutyric acid receptor subunit theta-like [K05192]
GRIA1 (120581606): glutamate receptor 1 isoform X1 [K05197]
GRIA2 (120613443): glutamate receptor 2 isoform X1 [K05198]
GRIA3 (120612223): glutamate receptor 3 isoform X1 [K05199]
GRIA4 (120599657): glutamate receptor 4 isoform X1 [K05200]
PLCB2 (120587190): 1-phosphatidylinositol 4,5-bisphosphate phosphodiesterase beta-2 [K05858; EC 3.1.4.11]
PLCB3 (120600630): 1-phosphatidylinositol 4,5-bisphosphate phosphodiesterase beta-3 [K05858; EC 3.1.4.11]
PLCB4 (120611916): 1-phosphatidylinositol 4,5-bisphosphate phosphodiesterase beta-4 [K05858; EC 3.1.4.11]
PLCB1 (120611973): LOW QUALITY PROTEIN: 1-phosphatidylinositol 4,5-bisphosphate phosphodiesterase beta-1 [K05858; EC 3.1.4.11]
GNB3 (120611665): guanine nucleotide-binding protein G(I)/G(S)/G(T) subunit beta-3 [K07825]
GNG2 (120604431): guanine nucleotide-binding protein G(I)/G(S)/G(O) subunit gamma-2 [K07826]
ADCY1 (120589581): adenylate cyclase type 1 isoform X1 [K08041; EC 4.6.1.1]
ADCY2 (120586284): adenylate cyclase type 2 isoform X1 [K08042; EC 4.6.1.1]
ADCY3 (120621545): LOW QUALITY PROTEIN: adenylate cyclase type 3 [K08043; EC 4.6.1.1]
ADCY4 (120608523): adenylate cyclase type 4 isoform X1 [K08044; EC 4.6.1.1]
ADCY5 (120586714): adenylate cyclase type 5 [K08045; EC 4.6.1.1]
ADCY6 (120618216): adenylate cyclase type 6 isoform X1 [K08046; EC 4.6.1.1]
ADCY7 (120617254): adenylate cyclase type 7 isoform X1 [K08047; EC 4.6.1.1]
ADCY8 (120588721): adenylate cyclase type 8 isoform X1 [K08048; EC 4.6.1.1]
ADCY9 (120620331): adenylate cyclase type 9 [K08049; EC 4.6.1.1]
NDUFB11 (120605511): NADH dehydrogenase [ubiquinone] 1 beta subcomplex subunit 11, mitochondrial [K11351]
NDUFA12 (120611623): NADH dehydrogenase [ubiquinone] 1 alpha subcomplex subunit 12 [K11352]
NDUFA13 (120606599): NADH dehydrogenase [ubiquinone] 1 alpha subcomplex subunit 13 [K11353]
PTGS2 (120617547): prostaglandin G/H synthase 2 [K11987; EC 1.14.99.1]
SLC17A6 (120604265): MFS transporter, ACS family, solute carrier family 17 (sodium-dependent inorganic phosphate cotransporter), member 6/7/8 [K12302]
SLC17A8 (120614977): MFS transporter, ACS family, solute carrier family 17 (sodium-dependent inorganic phosphate cotransporter), member 6/7/8 [K12302]
SLC17A7 (120615554): MFS transporter, ACS family, solute carrier family 17 (sodium-dependent inorganic phosphate cotransporter), member 6/7/8 [K12302]
ABHD6 (120599489): abhydrolase domain-containing protein 6 [K13700; EC 3.1.1.23]
DAGLA (120600607): sn1-specific diacylglycerol lipase [K13806; EC 3.1.1.116]
DAGLB (120616479): sn1-specific diacylglycerol lipase [K13806; EC 3.1.1.116]
NAPEPLD (120591491): N-acyl-phosphatidylethanolamine-hydrolysing phospholipase D [K13985; EC 3.1.4.54]
SLC32A1 (120603327): vesicular inhibitory amino acid transporter [K15015]
RIMS1 (120595060): regulating synaptic membrane exocytosis protein 1 [K15291]
120620255: fatty acid amide hydrolase [K15528; EC 3.5.1.99]
PRKCB (120584534): protein kinase C beta type isoform X1 [K19662; EC 2.7.11.13]
PRKCG (120616484): protein kinase C gamma type [K19663; EC 2.7.11.13]
